Pathway: Metabolic pathways - Sinorhizobium garamanticum (part 7 of 9)
KEGG pathway egi01100
Organism: Sinorhizobium garamanticum (Prokaryotes > Bacteria > Alphaproteobacteria > Sinorhizobium)
Derived from the reference map by orthology, which does not show that the pathway is active here.

## Further reactions
* 2-Methylprop-2-enoyl-CoA <=> (S)-3-Hydroxyisobutyryl-CoA. 2-Methylprop-2-enoyl-CoA + H2O <=> (S)-3-Hydroxyisobutyryl-CoA (R04224, EC 4.2.1.17). Catalysed by enoyl-CoA hydratase: PZN02_000852; 3-hydroxyacyl-CoA dehydrogenase / enoyl-CoA hydratase / 3-hydroxybutyryl-CoA epimerase: PZN02_000686, PZN02_005027.
* (S)-3-Hydroxyisobutyrate <=> (S)-Methylmalonate semialdehyde. (S)-3-Hydroxyisobutyrate + NAD+ <=> (S)-Methylmalonate semialdehyde + NADH + H+ (R05066, EC 1.1.1.31). Catalysed by 3-hydroxyisobutyrate dehydrogenase: mmsB (PZN02_005677).
* (S)-Methylmalonate semialdehyde <=> Propanoyl-CoA. (S)-Methylmalonate semialdehyde + CoA + NAD+ <=> Propanoyl-CoA + CO2 + NADH + H+ (R00935, EC 1.2.1.27). Catalysed by malonate-semialdehyde dehydrogenase (acetylating) / methylmalonate-semialdehyde dehydrogenase: PZN02_000508.
* (S)-Methylmalonate semialdehyde <=> Methylmalonate. (S)-Methylmalonate semialdehyde + NAD+ + H2O <=> Methylmalonate + NADH + H+ (R03869, EC 1.2.1.3). Catalysed by aldehyde dehydrogenase (NAD+): PZN02_002122, PZN02_004647, PZN02_004815, PZN02_004998.
* (S)-Methylmalonate semialdehyde <=> L-3-Aminoisobutanoate. L-Alanine + (S)-Methylmalonate semialdehyde <=> Pyruvate + L-3-Aminoisobutanoate (R04187, EC 2.6.1.18). Catalysed by beta-alanine--pyruvate transaminase: PZN02_001299, PZN02_002295.
* 2-Methylpropanoyl-CoA <=> [Dihydrolipoyllysine-residue (2-methylpropanoyl)transferase] S-(2-methylpropanoyl)dihydrolipoyllysine. 2-Methylpropanoyl-CoA + Enzyme N6-(dihydrolipoyl)lysine <=> CoA + [Dihydrolipoyllysine-residue (2-methylpropanoyl)transferase] S-(2-methylpropanoyl)dihydrolipoyllysine (R02662, EC 2.3.1.168). Catalysed by 2-oxoisovalerate dehydrogenase E2 component (dihydrolipoyl transacylase): PZN02_001623.
* D-Phenylalanine <=> Phenylpyruvate. D-Phenylalanine + H2O + Quinone <=> Phenylpyruvate + Ammonia + Hydroquinone (R01374, EC 1.4.5.1). Catalysed by D-amino-acid dehydrogenase: PZN02_005936.
* Phenylpyruvate <=> 2-Hydroxyphenylacetate. Phenylpyruvate + Oxygen <=> 2-Hydroxyphenylacetate + CO2 (R01372, EC 1.13.11.27). Catalysed by 4-hydroxyphenylpyruvate dioxygenase: hppD.
* D-Phenylalanine <=> Phenylpyruvate. D-Phenylalanine + 2-Oxoglutarate <=> Phenylpyruvate + D-Glutamate (R01582, EC 2.6.1.21). Catalysed by D-alanine transaminase: PZN02_003652.
* 2-Phenylacetamide <=> Phenylacetic acid. 2-Phenylacetamide + H2O <=> Phenylacetic acid + Ammonia (R02540, EC 3.5.1.4). Catalysed by amidase: PZN02_003381.
* 3-Fumarylpyruvate <=> Fumarate + Pyruvate. 3-Fumarylpyruvate + H2O <=> Fumarate + Pyruvate (R01085, EC 3.7.1.20). Catalysed by fumarylpyruvate hydrolase: PZN02_003192, PZN02_004764.
* L-Phenylalanine <=> N-Acetyl-L-phenylalanine. Acetyl-CoA + L-Phenylalanine <=> CoA + N-Acetyl-L-phenylalanine (R00693, EC 2.3.1.53). Catalysed by L-phenylalanine/L-methionine N-acetyltransferase: PZN02_000856.
* L-Phenylalanine <=> 2-Phenylacetamide. L-Phenylalanine + Oxygen <=> 2-Phenylacetamide + CO2 (R00698, EC 1.11.1.21). Catalysed by catalase-peroxidase: katG (PZN02_005578).
* L-Phenylalanine <=> Phenethylamine. L-Phenylalanine <=> Phenethylamine + CO2 (R00699, EC 4.1.1.28). Catalysed by aromatic-L-amino-acid/L-tryptophan decarboxylase: PZN02_001236.
* L-Phenylalanine <=> L-Tyrosine. Tetrahydrobiopterin + L-Phenylalanine + Oxygen <=> Dihydrobiopterin + L-Tyrosine + H2O (R01795, EC 1.14.16.1). Catalysed by phenylalanine-4-hydroxylase: PZN02_003883.
* Mandelonitrile <=> Prunasin. Prunasin + H2O <=> Mandelonitrile + D-Glucose (R02558, EC 3.2.1.21). Catalysed by beta-glucosidase: PZN02_001666.
* Prunasin <=> Amygdalin. Prunasin + D-Glucose <=> Amygdalin + H2O (R02985, EC 3.2.1.21). Catalysed by beta-glucosidase: PZN02_001666.
* Quercetin <=> Isoquercitrin. Isoquercitrin + H2O <=> Quercetin + beta-D-Glucose (R13065, EC 3.2.1.21). Catalysed by beta-glucosidase: PZN02_001666.
* 4-Coumaryl alcohol <=> p-Hydroxyphenyl lignin (R04007, EC 1.11.1.21). Catalysed by catalase-peroxidase: katG.
* Coniferyl alcohol <=> Guaiacyl lignin (R02596, EC 1.11.1.21). Catalysed by catalase-peroxidase: katG.
* Sinapyl alcohol <=> Syringyl lignin (R03919, EC 1.11.1.21). Catalysed by catalase-peroxidase: katG.
* Itaconate <=> Itaconyl-CoA. ATP + Itaconate + CoA <=> ADP + Orthophosphate + Itaconyl-CoA (R02404, EC 6.2.1.5). Catalysed by succinyl-CoA synthetase alpha subunit: sucD; succinyl-CoA synthetase beta subunit: sucC.
* Glycerone phosphate <=> Methylglyoxal. Glycerone phosphate <=> Methylglyoxal + Orthophosphate (R01016, EC 4.2.3.3). Catalysed by methylglyoxal synthase: PZN02_001098.
* 2-Deoxy-5-keto-D-gluconic acid 6-phosphate <=> 2-Deoxy-5-keto-D-gluconic acid. 2-Deoxy-5-keto-D-gluconic acid + ATP <=> 2-Deoxy-5-keto-D-gluconic acid 6-phosphate + ADP (R05661, EC 2.7.1.92). Catalysed by 5-dehydro-2-deoxygluconokinase: iolC (PZN02_000863).
* D-Fructose 6-phosphate <=> D-Fructose 1,6-bisphosphate. Diphosphate + D-Fructose 6-phosphate <=> Orthophosphate + D-Fructose 1,6-bisphosphate (R00764, EC 2.7.1.90). Catalysed by diphosphate-dependent phosphofructokinase: PZN02_002493.
* D-Ribulose 5-phosphate <=> D-Ribulose. ATP + D-Ribulose <=> ADP + D-Ribulose 5-phosphate (R01526, EC 2.7.1.47). Catalysed by D-ribulokinase: PZN02_002090, PZN02_002188.
* D-Ribulose <=> Ribitol. Ribitol + NAD+ <=> D-Ribulose + NADH + H+ (R01895, EC 1.1.1.56). Catalysed by ribitol 2-dehydrogenase: PZN02_002089.
* GTP <=> GMP. GTP + H2O <=> GMP + Diphosphate (R00426, EC 3.6.1.9). Catalysed by nucleoside triphosphate diphosphatase: mazG.
* GTP <=> Guanosine 3'-diphosphate 5'-triphosphate. ATP + GTP <=> AMP + Guanosine 3'-diphosphate 5'-triphosphate (R00429, EC 2.7.6.5). Catalysed by GTP diphosphokinase / guanosine-3',5'-bis(diphosphate) 3'-diphosphatase: PZN02_000058.
* Guanosine 3'-diphosphate 5'-triphosphate <=> Guanosine 3',5'-bis(diphosphate). Guanosine 3'-diphosphate 5'-triphosphate + H2O <=> Guanosine 3',5'-bis(diphosphate) + Orthophosphate (R03409, EC 3.6.1.11, 3.6.1.40). Catalysed by exopolyphosphatase / guanosine-5'-triphosphate,3'-diphosphate pyrophosphatase: PZN02_000443, ppx (PZN02_003939).
* Guanosine 3',5'-bis(diphosphate) <=> GDP. Guanosine 3',5'-bis(diphosphate) + H2O <=> GDP + Diphosphate (R00336, EC 3.1.7.2). Catalysed by GTP diphosphokinase / guanosine-3',5'-bis(diphosphate) 3'-diphosphatase: PZN02_000058.
* GDP <=> GTP. GTP + Pyruvate <=> GDP + Phosphoenolpyruvate (R00430, EC 2.7.1.40). Catalysed by pyruvate kinase: pyk.
* GTP <=> 3',5'-Cyclic GMP. GTP <=> 3',5'-Cyclic GMP + Diphosphate (R00434, EC 4.6.1.1). Catalysed by adenylate cyclase: PZN02_000742, PZN02_000976, PZN02_001700, PZN02_001793, PZN02_002175, PZN02_002680, PZN02_002722, PZN02_002728, PZN02_002737, PZN02_002845, PZN02_003079, PZN02_003936, PZN02_004019, PZN02_004209, PZN02_004557, PZN02_004669, PZN02_004718, PZN02_004748, PZN02_004756, PZN02_004892, PZN02_005083, PZN02_005303, PZN02_005409, PZN02_005509, PZN02_005654.
* Guanine <=> GMP. GMP + Diphosphate <=> Guanine + 5-Phospho-alpha-D-ribose 1-diphosphate (R01229, EC 2.4.2.22, 2.4.2.8). Catalysed by hypoxanthine phosphoribosyltransferase: hpt (PZN02_001905); xanthine phosphoribosyltransferase: gpt (PZN02_003466).
* Xanthine <=> Xanthosine 5'-phosphate. Xanthosine 5'-phosphate + Diphosphate <=> Xanthine + 5-Phospho-alpha-D-ribose 1-diphosphate (R02142, EC 2.4.2.22, 2.4.2.8). Catalysed by hypoxanthine phosphoribosyltransferase: hpt; xanthine phosphoribosyltransferase: gpt.
* Xanthosine 5'-phosphate <=> Xanthosine. Xanthosine 5'-phosphate + H2O <=> Xanthosine + Orthophosphate (R02719, EC 3.1.3.5). Catalysed by 5'/3'-nucleotidase: surE; 5'-nucleotidase / UDP-sugar diphosphatase: PZN02_001755.
* Xanthosine <=> Xanthine. Xanthosine + Orthophosphate <=> Xanthine + alpha-D-Ribose 1-phosphate (R02297, EC 2.4.2.1). Catalysed by purine-nucleoside phosphorylase: PZN02_001127.
* dGTP <=> dGMP. dGTP + H2O <=> dGMP + Diphosphate (R01855, EC 3.6.1.-). Catalysed by XTP/dITP diphosphohydrolase: rdgB (PZN02_000842).
* dGTP <=> Deoxyguanosine. dGTP + H2O <=> Deoxyguanosine + Triphosphate (R01856, EC 3.1.5.1). Catalysed by dGTPase: PZN02_003595.
* Deoxyguanosine <=> dGMP. dGMP + H2O <=> Deoxyguanosine + Orthophosphate (R01968, EC 3.1.3.5, 3.1.3.89). Catalysed by 5'/3'-nucleotidase: surE; 5'-nucleotidase: PZN02_000026; 5'-nucleotidase / UDP-sugar diphosphatase: PZN02_001755.
* Deoxyguanosine <=> Guanine. Deoxyguanosine + Orthophosphate <=> Guanine + 2-Deoxy-D-ribose 1-phosphate (R01969, EC 2.4.2.1). Catalysed by purine-nucleoside phosphorylase: PZN02_001127.
* Dihydrofolate <=> Folate. Dihydrofolate + NAD+ <=> Folate + NADH + H+ (R02235, EC 1.5.1.3). Catalysed by dihydrofolate reductase: PZN02_002568.
* Folate <=> Tetrahydrofolate. Tetrahydrofolate + 2 NAD+ <=> Folate + 2 NADH + 2 H+ (R00937, EC 1.5.1.3). Catalysed by dihydrofolate reductase: PZN02_002568.
* Tetrahydrofolate <=> 10-Formyltetrahydrofolate. 10-Formyltetrahydrofolate + H2O <=> Formate + Tetrahydrofolate (R00944, EC 3.5.1.10). Catalysed by formyltetrahydrofolate deformylase: purU (PZN02_001620), purU (PZN02_004771), purU (PZN02_005826).
* Folinic acid <=> 5,10-Methenyltetrahydrofolate. ATP + Folinic acid + H+ <=> ADP + Orthophosphate + 5,10-Methenyltetrahydrofolate (R02301, EC 6.3.3.2). Catalysed by 5-formyltetrahydrofolate cyclo-ligase: PZN02_001806.
* Tetrahydrofolate <=> 10-Formyltetrahydrofolate. L-Methionyl-tRNA + 10-Formyltetrahydrofolate <=> Tetrahydrofolate + N-Formylmethionyl-tRNA (R03940, EC 2.1.2.9). Catalysed by methionyl-tRNA formyltransferase: fmt (PZN02_000793).
* Tetrahydrofolate <=> 5,10-Methenyltetrahydrofolate. 5'-Phosphoribosylglycinamide + 5,10-Methenyltetrahydrofolate + H2O <=> 5'-Phosphoribosyl-N-formylglycinamide + Tetrahydrofolate (R04326, EC 2.1.2.2). Catalysed by phosphoribosylglycinamide formyltransferase 1: purN.
* Folate <=> Tetrahydrofolate. Tetrahydrofolate + 2 NADP+ <=> Folate + 2 NADPH + 2 H+ (R00940, EC 1.5.1.3). Catalysed by dihydrofolate reductase: PZN02_002568.
* Dihydrofolate <=> Folate. Dihydrofolate + NADP+ <=> Folate + NADPH + H+ (R02236, EC 1.5.1.3). Catalysed by dihydrofolate reductase: PZN02_002568.
* L-Methionine <=> Methanethiol. O-Acetyl-L-homoserine + Methanethiol <=> L-Methionine + Acetate (R00651, EC 2.5.1.49). Catalysed by O-acetylhomoserine (thiol)-lyase: PZN02_003875.
* Methanethiol <=> Hydrogen sulfide. Methanethiol + Oxygen + H2O <=> Hydrogen sulfide + Formaldehyde + Hydrogen peroxide (R01851, EC 1.8.3.4). Catalysed by methanethiol oxidase: PZN02_005668.
* Thiosulfate <=> Sulfite. Thiosulfate + Cyanide ion <=> Sulfite + Thiocyanate (R01931, EC 2.8.1.1). Catalysed by thiosulfate/3-mercaptopyruvate sulfurtransferase: sseA.
* AMP <=> Adenine. AMP + H2O <=> Adenine + D-Ribose 5-phosphate (R00182, EC 3.2.2.4). Catalysed by AMP nucleosidase: PZN02_000078.
* Adenosine <=> Adenine. Adenosine + Orthophosphate <=> Adenine + alpha-D-Ribose 1-phosphate (R01561, EC 2.4.2.1). Catalysed by purine-nucleoside phosphorylase: PZN02_001127; purine-nucleoside/S-methyl-5'-thioadenosine phosphorylase / adenosine deaminase: pgeF.
* AMP <=> Adenine. AMP + Diphosphate <=> Adenine + 5-Phospho-alpha-D-ribose 1-diphosphate (R00190, EC 2.4.2.7). Catalysed by adenine phosphoribosyltransferase: PZN02_002336.
* ATP <=> AMP. ATP + H2O <=> AMP + Diphosphate (R00087, EC 3.6.1.9). Catalysed by nucleoside triphosphate diphosphatase: mazG.
* ATP <=> 3',5'-Cyclic AMP. ATP <=> 3',5'-Cyclic AMP + Diphosphate (R00089, EC 4.6.1.1). Catalysed by adenylate cyclase: PZN02_000742, PZN02_000976, PZN02_001700, PZN02_001793, PZN02_002175, PZN02_002680, PZN02_002722, PZN02_002728, PZN02_002737, PZN02_002845, PZN02_003079, PZN02_003936, PZN02_004019, PZN02_004209, PZN02_004557, PZN02_004669, PZN02_004718, PZN02_004748, PZN02_004756, PZN02_004892, PZN02_005083, PZN02_005303, PZN02_005409, PZN02_005509, PZN02_005654.
* 3',5'-Cyclic AMP <=> AMP. 3',5'-Cyclic AMP + H2O <=> AMP (R00191, EC 3.1.4.53). Catalysed by 3',5'-cyclic-AMP phosphodiesterase: PZN02_000746, PZN02_006189.
* dATP <=> dADP. dATP + Pyruvate <=> dADP + Phosphoenolpyruvate (R01138, EC 2.7.1.40). Catalysed by pyruvate kinase: pyk.
* dADP <=> dAMP. ATP + dAMP <=> ADP + dADP (R01547, EC 2.7.4.3). Catalysed by adenylate kinase: PZN02_003742, PZN02_006361.
* dAMP <=> Deoxyadenosine. dAMP + H2O <=> Deoxyadenosine + Orthophosphate (R02088, EC 3.1.3.5, 3.1.3.89). Catalysed by 5'/3'-nucleotidase: surE; 5'-nucleotidase: PZN02_000026; 5'-nucleotidase / UDP-sugar diphosphatase: PZN02_001755.
* Deoxyadenosine <=> Deoxyinosine. Deoxyadenosine + H2O <=> Deoxyinosine + Ammonia (R02556, EC 3.5.4.4). Catalysed by adenosine deaminase: PZN02_001123.
* Deoxyadenosine <=> Adenine. Deoxyadenosine + Orthophosphate <=> Adenine + 2-Deoxy-D-ribose 1-phosphate (R02557, EC 2.4.2.1). Catalysed by purine-nucleoside phosphorylase: PZN02_001127.
* L-Methionine <=> Methanethiol. L-Methionine + H2O <=> Methanethiol + Ammonia + 2-Oxobutanoate (R00654, EC 4.4.1.11). Catalysed by methionine-gamma-lyase: PZN02_002412.
* Cob(II)yrinate a,c diamide <=> Cob(I)yrinate a,c diamide. 2 Cob(II)yrinate a,c diamide + Reduced FMN <=> 2 Cob(I)yrinate a,c diamide + FMN + 2 H+ (R05218, EC 1.16.8.-). Catalysed by cob(II)yrinic acid a,c-diamide reductase: PZN02_003348.
* Cob(I)yrinate a,c diamide <=> Adenosyl cobyrinate a,c diamide. Cob(I)yrinate a,c diamide + ATP <=> Adenosyl cobyrinate a,c diamide + Triphosphate (R05220, EC 2.5.1.17). Catalysed by cob(I)alamin adenosyltransferase: PZN02_001916; cob(I)alamin adenosyltransferase: cobO.
* 1-(5'-Phosphoribosyl)-5-amino-4-imidazolecarboxamide <=> 5-Amino-4-imidazolecarboxyamide. 1-(5'-Phosphoribosyl)-5-amino-4-imidazolecarboxamide + Diphosphate <=> 5-Amino-4-imidazolecarboxyamide + 5-Phospho-alpha-D-ribose 1-diphosphate (R04378, EC 2.4.2.7). Catalysed by adenine phosphoribosyltransferase: PZN02_002336.
* Hypoxanthine <=> Adenine. Adenine + H2O <=> Hypoxanthine + Ammonia (R01244, EC 3.5.4.2). Catalysed by adenine deaminase: ade (PZN02_002294).
* Hypoxanthine <=> Deoxyinosine. Deoxyinosine + Orthophosphate <=> Hypoxanthine + 2-Deoxy-D-ribose 1-phosphate (R02748, EC 2.4.2.1). Catalysed by purine-nucleoside phosphorylase: PZN02_001127.
* IMP <=> Hypoxanthine. IMP + Diphosphate <=> Hypoxanthine + 5-Phospho-alpha-D-ribose 1-diphosphate (R01132, EC 2.4.2.8). Catalysed by hypoxanthine phosphoribosyltransferase: hpt.
* Dimethylallyl diphosphate <=> tRNA containing 6-isopentenyladenosine. Dimethylallyl diphosphate + tRNA adenine <=> Diphosphate + tRNA containing 6-isopentenyladenosine (R01122, EC 2.5.1.75). Catalysed by tRNA dimethylallyltransferase: miaA (PZN02_002578).
* 3-Methyl-2-oxobutanoic acid <=> [Dihydrolipoyllysine-residue (2-methylpropanoyl)transferase] S-(2-methylpropanoyl)dihydrolipoyllysine. 3-Methyl-2-oxobutanoic acid + Enzyme N6-(lipoyl)lysine <=> [Dihydrolipoyllysine-residue (2-methylpropanoyl)transferase] S-(2-methylpropanoyl)dihydrolipoyllysine + CO2 (R01701, EC 1.2.4.4). Catalysed by 2-oxoisovalerate dehydrogenase E1 component subunit alpha: PZN02_001625; 2-oxoisovalerate dehydrogenase E1 component subunit beta: PZN02_001624.
* 2-Oxobutanoate <=> 2-(alpha-Hydroxypropyl)thiamine diphosphate. 2-Oxobutanoate + Thiamin diphosphate <=> 2-(alpha-Hydroxypropyl)thiamine diphosphate + CO2 (R10996, EC 1.2.4.4). Catalysed by 2-oxoisovalerate dehydrogenase E1 component subunit alpha: PZN02_001625; 2-oxoisovalerate dehydrogenase E1 component subunit beta: PZN02_001624.
* 2-(alpha-Hydroxypropyl)thiamine diphosphate <=> Enzyme N6-(S-propyldihydrolipoyl)lysine. 2-(alpha-Hydroxypropyl)thiamine diphosphate + Enzyme N6-(lipoyl)lysine <=> Enzyme N6-(S-propyldihydrolipoyl)lysine + Thiamin diphosphate (R10997, EC 1.2.4.4). Catalysed by 2-oxoisovalerate dehydrogenase E1 component subunit alpha: PZN02_001625; 2-oxoisovalerate dehydrogenase E1 component subunit beta: PZN02_001624.
* (S)-3-Methyl-2-oxopentanoic acid <=> [Dihydrolipoyllysine-residue (2-methylpropanoyl)transferase] S-(2-methylbutanoyl)dihydrolipoyllysine. (S)-3-Methyl-2-oxopentanoic acid + Enzyme N6-(lipoyl)lysine <=> [Dihydrolipoyllysine-residue (2-methylpropanoyl)transferase] S-(2-methylbutanoyl)dihydrolipoyllysine + CO2 (R04225, EC 1.2.4.4). Catalysed by 2-oxoisovalerate dehydrogenase E1 component subunit alpha: PZN02_001625; 2-oxoisovalerate dehydrogenase E1 component subunit beta: PZN02_001624.
* (S)-2-Methylbutanoyl-CoA <=> [Dihydrolipoyllysine-residue (2-methylpropanoyl)transferase] S-(2-methylbutanoyl)dihydrolipoyllysine. (S)-2-Methylbutanoyl-CoA + Enzyme N6-(dihydrolipoyl)lysine <=> CoA + [Dihydrolipoyllysine-residue (2-methylpropanoyl)transferase] S-(2-methylbutanoyl)dihydrolipoyllysine (R03174, EC 2.3.1.168). Catalysed by 2-oxoisovalerate dehydrogenase E2 component (dihydrolipoyl transacylase): PZN02_001623.
* alpha-D-Glucose <=> D-Fructose (R00878, EC 5.3.1.5). Catalysed by xylose isomerase: xylA (PZN02_001663).
* D-Fructose <=> D-Fructose 6-phosphate. ATP + D-Fructose <=> ADP + D-Fructose 6-phosphate (R00760, EC 2.7.1.4). Catalysed by fructokinase: PZN02_000731, PZN02_001547.
* D-Fructose 1-phosphate <=> Glycerone phosphate. D-Fructose 1-phosphate <=> Glycerone phosphate + D-Glyceraldehyde (R02568, EC 4.1.2.13). Catalysed by fructose-bisphosphate aldolase, class I: PZN02_001795, PZN02_004601; fructose-bisphosphate aldolase, class II: fba.
* D-Mannose <=> D-Mannose 6-phosphate. Protein N(pi)-phospho-L-histidine + D-Mannose <=> Protein histidine + D-Mannose 6-phosphate (R02630, EC 2.7.1.191). Catalysed by mannose PTS system EIIA component: PZN02_001208.
* alpha-D-Glucose <=> beta-D-Glucose (R01602, EC 5.1.3.3). Catalysed by aldose 1-epimerase: PZN02_001404, PZN02_002807, PZN02_005743.
* beta-D-Glucose <=> beta-D-Glucose 6-phosphate. ATP + beta-D-Glucose <=> ADP + beta-D-Glucose 6-phosphate (R01600, EC 2.7.1.2). Catalysed by glucokinase: PZN02_001097.
* CTP <=> CMP. CTP + H2O <=> CMP + Diphosphate (R00515, EC 3.6.1.9, 3.6.1.-). Catalysed by nucleoside triphosphate diphosphatase: mazG; nucleoside triphosphate pyrophosphatase: PZN02_000621, PZN02_001248.
* CMP <=> Cytidine. CMP + H2O <=> Cytidine + Orthophosphate (R00511, EC 3.1.3.5). Catalysed by 5'/3'-nucleotidase: surE; 5'-nucleotidase / UDP-sugar diphosphatase: PZN02_001755.
* Cytidine <=> Uridine. Cytidine + H2O <=> Uridine + Ammonia (R01878, EC 3.5.4.5). Catalysed by cytidine deaminase: PZN02_001128.
* Uracil <=> Cytosine. Cytosine + H2O <=> Uracil + Ammonia (R00974, EC 3.5.4.1). Catalysed by cytosine/creatinine deaminase: PZN02_004145.
* 3-Oxo-3-ureidopropanoate <=> Malonate. 3-Oxo-3-ureidopropanoate + H2O <=> Malonate + Urea (R07629, EC 3.5.1.95). Catalysed by ureidomalonase: PZN02_005863, PZN02_005872.
* Uracil <=> Pseudouridine 5'-phosphate. Uracil + D-Ribose 5-phosphate <=> Pseudouridine 5'-phosphate + H2O (R01055, EC 4.2.1.70). Catalysed by pseudouridylate synthase: PZN02_003305.
* CDP <=> CMP. ATP + CMP <=> ADP + CDP (R00512, EC 2.7.4.25). Catalysed by CMP/dCMP kinase: cmk (PZN02_000992).
* dCTP <=> dUTP. dCTP + H2O <=> dUTP + Ammonia (R02325, EC 3.5.4.13). Catalysed by dCTP deaminase: PZN02_000697, dcd (PZN02_006002).
* dUDP <=> dUMP. ATP + dUMP <=> ADP + dUDP (R02098, EC 2.7.4.9). Catalysed by dTMP kinase: tmk.
* L-Lysine <=> (3S)-3,6-Diaminohexanoate (R00461, EC 5.4.3.2). Catalysed by lysine 2,3-aminomutase: PZN02_000953.
* D-Lysine <=> 6-Amino-2-oxohexanoate. D-Lysine + 2-Oxo acid <=> 6-Amino-2-oxohexanoate + D-Amino acid (R02851, EC 2.6.1.21). Catalysed by D-alanine transaminase: PZN02_003652.
* L-Serine <=> Dehydroalanine. L-Serine <=> Dehydroalanine + H2O (R00590, EC 4.3.1.17). Catalysed by L-serine dehydratase: PZN02_003708.
* L-Serine <=> 5,10-Methylenetetrahydromethanopterin. L-Serine + 5,6,7,8-Tetrahydromethanopterin <=> 5,10-Methylenetetrahydromethanopterin + Glycine + H2O (R09099, EC 2.1.2.1). Catalysed by glycine hydroxymethyltransferase: PZN02_003918.
* D-Glycerate <=> 2-Hydroxy-3-oxopropanoate. D-Glycerate + NAD+ <=> 2-Hydroxy-3-oxopropanoate + NADH + H+ (R01745, EC 1.1.1.60). Catalysed by 2-hydroxy-3-oxopropionate reductase: PZN02_004830, PZN02_004985.
* D-Glycerate <=> 2-Hydroxy-3-oxopropanoate. D-Glycerate + NADP+ <=> 2-Hydroxy-3-oxopropanoate + NADPH + H+ (R01747, EC 1.1.1.60). Catalysed by 2-hydroxy-3-oxopropionate reductase: PZN02_004830, PZN02_004985.
* N-Acetyl-D-glucosamine <=> N-Acetyl-alpha-D-glucosamine 1-phosphate. N-Acetyl-D-glucosamine + ATP <=> N-Acetyl-alpha-D-glucosamine 1-phosphate + ADP (R08968, EC 2.7.1.162, 2.7.1.-). Catalysed by N-acetylmuramate 1-kinase: tsaE.
* Chitobiose <=> N-Acetyl-D-glucosamine. Chitobiose + H2O <=> 2 N-Acetyl-D-glucosamine (R00022, EC 3.2.1.52). Catalysed by beta-N-acetylhexosaminidase: nagZ (PZN02_003592); hexosaminidase: PZN02_005832.
* Uroporphyrinogen I <=> Coproporphyrinogen I. Uroporphyrinogen I <=> Coproporphyrinogen I + 4 CO2 (R04972, EC 4.1.1.37). Catalysed by uroporphyrinogen decarboxylase: hemE.
* Heme <=> Heme O. Heme + H2O + trans,trans-Farnesyl diphosphate <=> Heme O + Diphosphate (R07411, EC 2.5.1.141). Catalysed by heme o synthase: PZN02_000288.
* Heme O <=> Heme A. Heme O + H2O + 2 Acceptor <=> Heme A + 2 Reduced acceptor (R07412, EC 1.17.99.9). Catalysed by heme a synthase: PZN02_003886.
* Hydroxyproline <=> L-1-Pyrroline-3-hydroxy-5-carboxylate. Hydroxyproline + NAD+ <=> L-1-Pyrroline-3-hydroxy-5-carboxylate + NADH + H+ (R03291, EC 1.5.1.2). Catalysed by pyrroline-5-carboxylate reductase: proC, PZN02_002919.
* Hydroxyproline <=> L-1-Pyrroline-3-hydroxy-5-carboxylate. Hydroxyproline + NADP+ <=> L-1-Pyrroline-3-hydroxy-5-carboxylate + NADPH + H+ (R03293, EC 1.5.1.2). Catalysed by pyrroline-5-carboxylate reductase: proC, PZN02_002919.
* alpha-D-Ribose 1-phosphate <=> D-Ribose 5-phosphate (R01057, EC 5.4.2.2, 5.4.2.7). Catalysed by phosphoglucomutase: PZN02_001712; phosphopentomutase: PZN02_001122.
* UMP <=> UTP. UTP + H2O <=> UMP + Diphosphate (R00662, EC 3.6.1.9, 3.6.1.-). Catalysed by nucleoside triphosphate diphosphatase: mazG; nucleoside triphosphate pyrophosphatase: PZN02_000621, PZN02_001248.
* UMP <=> Uridine. UMP + H2O <=> Uridine + Orthophosphate (R00963, EC 3.1.3.5). Catalysed by 5'/3'-nucleotidase: surE; 5'-nucleotidase / UDP-sugar diphosphatase: PZN02_001755.
* UMP <=> Uracil. UMP + Diphosphate <=> Uracil + 5-Phospho-alpha-D-ribose 1-diphosphate (R00966, EC 2.4.2.9). Catalysed by uracil phosphoribosyltransferase: upp (PZN02_001124).
* Thiamin diphosphate <=> Thiamin triphosphate. Thiamin diphosphate + ADP <=> Thiamin triphosphate + AMP (R11319, EC 2.7.4.3). Catalysed by adenylate kinase: PZN02_003742, PZN02_006361.
* Inositol 1-phosphate <=> myo-Inositol. Inositol 1-phosphate + H2O <=> myo-Inositol + Orthophosphate (R01185, EC 3.1.3.25). Catalysed by myo-inositol-1(or 4)-monophosphatase: PZN02_000392, PZN02_001782, PZN02_005235, PZN02_006387.
* myo-Inositol <=> 2,4,6/3,5-Pentahydroxycyclohexanone. myo-Inositol + NAD+ <=> 2,4,6/3,5-Pentahydroxycyclohexanone + NADH + H+ (R01183, EC 1.1.1.18). Catalysed by myo-inositol 2-dehydrogenase / D-chiro-inositol 1-dehydrogenase: PZN02_000469, iolG (PZN02_002245), PZN02_003012, PZN02_004490.
* 2,4,6/3,5-Pentahydroxycyclohexanone <=> 3D-3,5/4-Trihydroxycyclohexane-1,2-dione. 2,4,6/3,5-Pentahydroxycyclohexanone <=> 3D-3,5/4-Trihydroxycyclohexane-1,2-dione + H2O (R02782, EC 4.2.1.44). Catalysed by inosose dehydratase: iolE (PZN02_000865), PZN02_005536.
* 3D-3,5/4-Trihydroxycyclohexane-1,2-dione <=> 5-Deoxy-D-glucuronate. 3D-3,5/4-Trihydroxycyclohexane-1,2-dione + H2O <=> 5-Deoxy-D-glucuronate (R08603, EC 3.7.1.22). Catalysed by 3D-(3,5/4)-trihydroxycyclohexane-1,2-dione acylhydrolase (decyclizing): iolD (PZN02_000864).
* 5-Deoxy-D-glucuronate <=> 2-Deoxy-5-keto-D-gluconic acid (R08503, EC 5.3.1.30). Catalysed by 5-deoxy-glucuronate isomerase: iolB (PZN02_000866).
* Menaquinone <=> Menaquinol. Menaquinone + H+ + NADH <=> Menaquinol + NAD+ (R02964, EC 1.6.5.2). Catalysed by NAD(P)H dehydrogenase (quinone): PZN02_005758; NAD(P)H dehydrogenase (quinone): wrbA (PZN02_005370), wrbA (PZN02_006112); NAD(P)H dehydrogenase (quinone): PZN02_002613, PZN02_002630.
* 4-Hydroxybenzoate <=> 3,4-Dihydroxybenzoate. 4-Hydroxybenzoate + Oxygen + NADPH + H+ <=> 3,4-Dihydroxybenzoate + NADP+ + H2O (R01298, EC 1.14.13.2). Catalysed by p-hydroxybenzoate 3-monooxygenase: pobA (PZN02_005518).
* 2-Polyprenyl-6-methoxyphenol <=> 2-Polyprenyl-6-methoxy-1,4-benzoquinone. 2-Polyprenyl-6-methoxyphenol + Oxygen <=> 2-Polyprenyl-6-methoxy-1,4-benzoquinone + H2O (R08773, EC 1.14.13.-). Catalysed by 2-octaprenyl-6-methoxyphenol hydroxylase: PZN02_001395, PZN02_003497.
* 2-Polyprenyl-6-methoxy-1,4-benzoquinone <=> 2-Polyprenyl-3-methyl-6-methoxy-1,4-benzoquinone. 2-Polyprenyl-6-methoxy-1,4-benzoquinone + S-Adenosyl-L-methionine <=> 2-Polyprenyl-3-methyl-6-methoxy-1,4-benzoquinone + S-Adenosyl-L-homocysteine (R08774). Catalysed by demethylmenaquinone methyltransferase / 2-methoxy-6-polyprenyl-1,4-benzoquinol methylase: ubiE.
* Links Ubiquinol and Ubiquinone. 2 Ubiquinol + Oxygen + 4 H+ <=> 2 Ubiquinone + 2 H2O + 4 H+ (R11325, EC 7.1.1.7). Catalysed by cytochrome bd ubiquinol oxidase subunit I: PZN02_000659; cytochrome bd ubiquinol oxidase subunit II: cydB (PZN02_000660).
* meso-2,6-Diaminoheptanedioate <=> UDP-N-acetylmuramoyl-L-alanyl-gamma-D-glutamyl-meso-2,6-diaminopimelate. ATP + UDP-N-acetylmuramoyl-L-alanyl-D-glutamate + meso-2,6-Diaminoheptanedioate <=> ADP + Orthophosphate + UDP-N-acetylmuramoyl-L-alanyl-gamma-D-glutamyl-meso-2,6-diaminopimelate (R02788, EC 6.3.2.13). Catalysed by UDP-N-acetylmuramoyl-L-alanyl-D-glutamate--2,6-diaminopimelate ligase: PZN02_002503.
* UDP-N-acetylmuramoyl-L-alanyl-gamma-D-glutamyl-meso-2,6-diaminopimelate <=> UDP-N-acetylmuramoyl-L-alanyl-D-glutamyl-6-carboxy-L-lysyl-D-alanyl-D-alanine. ATP + UDP-N-acetylmuramoyl-L-alanyl-gamma-D-glutamyl-meso-2,6-diaminopimelate + D-Alanyl-D-alanine <=> ADP + Orthophosphate + UDP-N-acetylmuramoyl-L-alanyl-D-glutamyl-6-carboxy-L-lysyl-D-alanyl-D-alanine (R04617, EC 6.3.2.10). Catalysed by UDP-N-acetylmuramoyl-tripeptide--D-alanyl-D-alanine ligase: PZN02_002504.
* UDP-N-acetylmuramoyl-L-alanyl-D-glutamyl-6-carboxy-L-lysyl-D-alanyl-D-alanine <=> Undecaprenyl-diphospho-N-acetylmuramoyl-L-alanyl-D-glutamyl-meso-2,6-diaminopimeloyl-D-alanyl-D-alanine. UDP-N-acetylmuramoyl-L-alanyl-D-glutamyl-6-carboxy-L-lysyl-D-alanyl-D-alanine + di-trans,poly-cis-Undecaprenyl phosphate <=> UMP + Undecaprenyl-diphospho-N-acetylmuramoyl-L-alanyl-D-glutamyl-meso-2,6-diaminopimeloyl-D-alanyl-D-alanine (R05630, EC 2.7.8.13). Catalysed by phospho-N-acetylmuramoyl-pentapeptide-transferase: mraY (PZN02_002505).
* Undecaprenyl-diphospho-N-acetylmuramoyl-L-alanyl-D-glutamyl-meso-2,6-diaminopimeloyl-D-alanyl-D-alanine <=> Undecaprenyl-diphospho-N-acetylmuramoyl-(N-acetylglucosamine)-L-alanyl-D-glutamyl-meso-2,6-diaminopimeloyl-D-alanyl-D-alanine. Undecaprenyl-diphospho-N-acetylmuramoyl-L-alanyl-D-glutamyl-meso-2,6-diaminopimeloyl-D-alanyl-D-alanine + UDP-N-acetyl-alpha-D-glucosamine <=> Undecaprenyl-diphospho-N-acetylmuramoyl-(N-acetylglucosamine)-L-alanyl-D-glutamyl-meso-2,6-diaminopimeloyl-D-alanyl-D-alanine + UDP (R05032, EC 2.4.1.227). Catalysed by UDP-N-acetylglucosamine--N-acetylmuramyl-(pentapeptide) pyrophosphoryl-undecaprenol N-acetylglucosamine transferase: murG (PZN02_002508).
* UDP-glucose <=> D-Glucose 1-phosphate. UDP-glucose + H2O <=> UMP + D-Glucose 1-phosphate (R00287, EC 3.6.1.9). Catalysed by nucleoside triphosphate diphosphatase: mazG.
* Sucrose <=> D-Glucose + D-Fructose. Sucrose + H2O <=> D-Fructose + D-Glucose (R00801, EC 3.2.1.20, 3.2.1.26). Catalysed by alpha-glucosidase: PZN02_000538, PZN02_002293; beta-fructofuranosidase: PZN02_005191.
* UDP-glucose <=> alpha,alpha'-Trehalose 6-phosphate. UDP-glucose + alpha-D-Glucose 6-phosphate <=> UDP + alpha,alpha'-Trehalose 6-phosphate (R02737, EC 2.4.1.15). Catalysed by trehalose 6-phosphate synthase: otsA (PZN02_005820), PZN02_006060.
* alpha,alpha'-Trehalose 6-phosphate <=> alpha,alpha-Trehalose. alpha,alpha'-Trehalose 6-phosphate + H2O <=> alpha,alpha-Trehalose + Orthophosphate (R02778, EC 3.1.3.12). Catalysed by trehalose 6-phosphate phosphatase: otsB (PZN02_005819).
* Cellobiose <=> D-Glucose. Cellobiose + H2O <=> 2 D-Glucose (R00306, EC 3.2.1.21). Catalysed by beta-glucosidase: PZN02_001666.
* Cellodextrin <=> Cellobiose. Cellodextrin + (n-2) H2O <=> (n-2) D-Glucose + Cellobiose (R02887, EC 3.2.1.21). Catalysed by beta-glucosidase: PZN02_001666.
* beta-D-Glucoside <=> D-Glucose. beta-D-Glucoside + H2O <=> D-Glucose + ROH (R03527, EC 3.2.1.21). Catalysed by beta-glucosidase: PZN02_001666.
* D-Glucuronolactone <=> D-Glucarate. D-Glucuronolactone + NAD+ + 2 H2O <=> D-Glucarate + NADH + H+ (R02957, EC 1.2.1.3). Catalysed by aldehyde dehydrogenase (NAD+): PZN02_002122, PZN02_004647, PZN02_004815, PZN02_004998.
* 5-Dehydro-4-deoxy-D-glucarate <=> 2,5-Dioxopentanoate. 5-Dehydro-4-deoxy-D-glucarate <=> 2,5-Dioxopentanoate + H2O + CO2 (R02279, EC 4.2.1.41). Catalysed by 5-dehydro-4-deoxyglucarate dehydratase: kdgD (PZN02_004954).
* 2,5-Dioxopentanoate <=> 2-Oxoglutarate. 2,5-Dioxopentanoate + NAD+ + H2O <=> 2-Oxoglutarate + NADH + H+ (R11768, EC 1.2.1.-). Catalysed by alpha-ketoglutaric semialdehyde dehydrogenase: PZN02_002253, PZN02_004949.
* 3-Dehydro-L-gulonate <=> 3-Dehydro-L-gulonate 6-phosphate. 3-Dehydro-L-gulonate + ATP <=> 3-Dehydro-L-gulonate 6-phosphate + ADP (R07127, EC 2.7.1.53). Catalysed by L-xylulokinase: PZN02_004459.
* L-Xylulose <=> L-Xylulose 5-phosphate. ATP + L-Xylulose <=> ADP + L-Xylulose 5-phosphate (R01901, EC 2.7.1.53). Catalysed by L-xylulokinase: PZN02_004459.
* L-Arabinonate <=> 2-Dehydro-3-deoxy-L-arabinonate. L-Arabinonate <=> 2-Dehydro-3-deoxy-L-arabinonate + H2O (R02522, EC 4.2.1.25). Catalysed by L-arabonate dehydrase: araD (PZN02_002254).
* O-Succinyl-L-homoserine <=> L-Homocysteine. O-Succinyl-L-homoserine + Hydrogen sulfide <=> L-Homocysteine + Succinate (R01288, EC 2.5.1.-). Catalysed by O-succinylhomoserine sulfhydrylase: PZN02_000698.
* Toluate <=> cis-1,2-Dihydroxy-4-methylcyclohexa-3,5-diene-1-carboxylate. Toluate + Oxygen + NADPH + H+ <=> cis-1,2-Dihydroxy-4-methylcyclohexa-3,5-diene-1-carboxylate + NADP+ (R05291, EC 1.14.12.-). Catalysed by benzoate/toluate 1,2-dioxygenase subunit alpha: PZN02_004571; benzoate/toluate 1,2-dioxygenase subunit beta: benB; benzoate/toluate 1,2-dioxygenase reductase component: benC.
* cis-1,2-Dihydroxy-4-methylcyclohexa-3,5-diene-1-carboxylate <=> 4-Methylcatechol. cis-1,2-Dihydroxy-4-methylcyclohexa-3,5-diene-1-carboxylate + NADP+ <=> 4-Methylcatechol + CO2 + NADPH + H+ (R05293, EC 1.3.1.67). Catalysed by dihydroxycyclohexadiene carboxylate dehydrogenase: benD.
* Indole-3-acetaldehyde <=> Indole-3-acetate. Indole-3-acetaldehyde + NAD+ + H2O <=> Indole-3-acetate + NADH + H+ (R02678, EC 1.2.1.3). Catalysed by aldehyde dehydrogenase (NAD+): PZN02_002122, PZN02_004647, PZN02_004815, PZN02_004998.
* (Indol-3-yl)acetamide <=> Indole-3-acetate. (Indol-3-yl)acetamide + H2O <=> Indole-3-acetate + Ammonia (R03096, EC 3.5.1.4, 3.5.1.-). Catalysed by amidase: PZN02_003381; indoleacetamide hydrolase: PZN02_002828.
